Cardiolipin Biosynthesis CL(20:4(5Z,8Z,11Z,14Z)/14:0/20:3(11Z,14Z,17Z)/20:2(11Z,14Z)) (SMP0672484)

Organism: Rattus norvegicus
Category: Metabolite Pathway / Metabolic
Propagated by homology from SMP

Description:
Cardiolipin (CL) is an important component of the inner mitochondrial membrane where it constitutes about 20% of the total lipid composition. It is essential for the optimal function of numerous enzymes that are involved in mitochondrial energy metabolism (Wikipedia). Cardiolipin biosynthesis occurs mainly in the mitochondria, but there also exists an alternative synthesis route for CDP-diacylglycerol that takes place in the endoplasmic reticulum. This second route may supplement this pathway. All membrane-localized enzymes are coloured dark green in the image. First, dihydroxyacetone phosphate (or glycerone phosphate) from glycolysis is used by the cytosolic enzyme glycerol-3-phosphate dehydrogenase [NAD(+)] to synthesize sn-glycerol 3-phosphate. Second, the mitochondrial outer membrane enzyme glycerol-3-phosphate acyltransferase esterifies an acyl-group to the sn-1 position of sn-glycerol 3-phosphate to form 1-acyl-sn-glycerol 3-phosphate (lysophosphatidic acid or LPA). Third, the enzyme 1-acyl-sn-glycerol-3-phosphate acyltransferase converts LPA into phosphatidic acid (PA or 1,2-diacyl-sn-glycerol 3-phosphate) by esterifying an acyl-group to the sn-2 position of the glycerol backbone. PA is then transferred to the inner mitochondrial membrane to continue cardiolipin synthesis. Fourth, magnesium-dependent phosphatidate cytidylyltransferase catalyzes the conversion of PA into CDP-diacylglycerol. Fifth, CDP-diacylglycerol--glycerol-3-phosphate 3-phosphatidyltransferase synthesizes phosphatidylglycerophosphate (PGP). Sixth, phosphatidylglycerophosphatase and protein-tyrosine phosphatase dephosphorylates PGP to form phosphatidylglycerol (PG). Last, cardiolipin synthase catalyzes the synthesis of cardiolipin by transferring a phosphatidyl group from a second CDP-diacylglycerol to PG. It requires a divalent metal cation cofactor.

References:
PMID 15057822, PMID 22673903, PMID 15489334, PMID 15632090